One subsystem of 225992.5 (emmamglass/ProbioticsAndWomensHealth), a genome-scale metabolic model of Comamonas kerstersii: 33 reactions and 37 genes.
The model file names no subsystems; reactions are grouped by the subsystem or pathway that their identifiers have in BiGG, VMH, KEGG or MetaCyc, so a group may be only a fragment of its pathway.
Identifiers like pmut:DPM13_18890 are KEGG genes, often of other species, which seem to stand in for this genome's matching genes.

- (2S,4R)-2-amino-4-hydroxypentanedioate + 2-Oxoglutarate <-> (2R)-2-hydroxy-4-oxopentanedioate + L-Glutamate in the cytosol. L-erythro-4-Hydroxyglutamate:2-oxoglutarate aminotransferase (EC 2.6.1.1, 2.6.1.23), encoded by pmut:DPM13_18890.
- Acetyl-CoA + L-Glutamate -> N-Acetyl-L-glutamate + CoA + H+ in the cytosol. Amino-Acid N-Acetyltransferase (EC 2.3.1.1), encoded by pstg:E8M01_09530 or cke:B5M06_08010 or dsy:DSY1415 or hco:LOKO_00535 or ome:OLMES_3980 or brz:CFK38_13010 or cke:B5M06_11960.
- N-Acetylornithine + L-Glutamate <-> Ornithine + N-Acetyl-L-glutamate in the cytosol. 2-N-acetyl-L-ornithine:L-glutamate N-acetyltransferase (EC 2.3.1.35), encoded by cke:B5M06_08010.
- Ornithine + Carbamoylphosphate -> Citrulline + Phosphate + H+ in the cytosol. Carbamoyl-phosphate:L-ornithine carbamoyltransferase (EC 2.1.3.3), encoded by cke:B5M06_09895.
- N-Acetyl-L-citrulline + H2O <-> Acetate + Citrulline in the cytosol. N-acetyl-L-citrulline amidohydrolase (EC 3.5.1.16), encoded by cke:B5M06_05310.
- H2O + N-Acetylornithine <-> Acetate + Ornithine in the cytosol. 2-N-acetyl-L-ornithine amidohydrolase (EC 3.5.1.14, 3.5.1.16), encoded by cke:B5M06_05310.
- Ornithine + H+ -> CO2 + Putrescine in the cytosol. Ornithine Decarboxylase (EC 4.1.1.17), encoded by nsh:GXM_10276.
- Acetyl-CoA + Putrescine -> N-Acetylputrescine + CoA + H+ in the cytosol. Acetyl-Coa:Putrescine N-Acetyltransferase (EC 2.3.1.57), encoded by cke:B5M06_09680 or mmk:MU9_2502.
- H2O + O2 + N-Acetylputrescine -> NH3 + H2O2 + N4-Acetylaminobutanal in the cytosol. N-Acetylputrescine:oxygen (EC 1.4.3.4), encoded by cke:B5M06_03855.
- N4-Acetylaminobutanal + H2O + NAD <-> 4-Acetamidobutanoate + NADH + 2 H+ in the cytosol. N4-Acetylaminobutanal:NAD+ oxidoreductase (EC 1.2.1.3), encoded by bxe:Bxe_A0172.
- H2O + O2 + Putrescine -> NH3 + H2O2 + 4-Aminobutanal in the cytosol. Putrescine:oxygen oxidoreductase (deaminating) (EC 1.4.3.10, 1.4.3.22), encoded by csp:WM42_0722.
- 4-Aminobutanal + H2O + NADP <-> GABA + NADPH + 2 H+ in the cytosol. 4-Aminobutyraldehyde:NAD+ oxidoreductase (EC 1.2.1.3), encoded by bxe:Bxe_A0172.
- H2O + NAD + 4-Aminobutanal <-> NADH + 2 H+ + GABA in the cytosol. 1-pyrroline dehydrogenase (EC 1.2.1.-, 1.2.1.19, 1.2.1.3), encoded by bxe:Bxe_A0172.
- Ornithine -> L-Proline + NH3 in the cytosol. L-Ornithine Ammonia-Lyase (Cyclizing; L-Proline-Forming) (EC 4.3.1.12), encoded by car:cauri_1343.
- L-Proline + NAD <-> 1-Pyrroline-2-carboxylate + NADH + H+ in the cytosol. L-proline:NAD+ 2-oxidoreductase (EC 1.5.1.1), encoded by cke:B5M06_09815.
- NADP + L-Proline <-> NADPH + H+ + 1-Pyrroline-2-carboxylate in the cytosol. L-proline:NADP+ 2-oxidoreductase (EC 1.5.1.1, 1.5.1.21), encoded by cke:B5M06_09815.
- NADP + L-Proline <-> NADPH + 2 H+ + 1-Pyrroline-5-carboxylate in the cytosol. 1-pyrroline-5-carboxylate reductase (EC 1.5.1.2), encoded by aka:TKWG_11425 or cke:B5M06_06925.
- NAD + L-Proline <-> NADH + 2 H+ + 1-Pyrroline-5-carboxylate in the cytosol. 1-pyrroline-5-carboxylate reductase (EC 1.5.1.2), encoded by aka:TKWG_11425 or cke:B5M06_06925.
- ATP + N-Acetyl-L-glutamate <-> ADP + n-acetylglutamyl-phosphate in the cytosol. ACETYLGLUTKIN-RXN (EC 2.7.2.8), encoded by cke:B5M06_03260.
- n-acetylglutamyl-phosphate + NADPH + H+ <-> 2-Acetamido-5-oxopentanoate + NADP + Phosphate in the cytosol. N-Acetyl-G-Glutamyl-Phosphate Reductase, Irreversible, Mitochondrial (EC 1.2.1.38), encoded by cke:B5M06_05780.
- 2-Oxoglutarate + N-Acetylornithine <-> L-Glutamate + 2-Acetamido-5-oxopentanoate in the cytosol. 2-N-acetyl-L-ornithine:2-oxoglutarate 5-aminotransferase (EC 2.6.1.11), encoded by cke:B5M06_09900.
- L-Glutamate5-semialdehyde + H2O + NAD <-> NADH + L-Glutamate + 2 H+ in the cytosol. L-Glutamate 5-semialdehyde:NAD+ oxidoreductase (EC 1.2.1.88, 1.5.1.12), encoded by cke:B5M06_00280.
- ATP + L-Glutamate <-> ADP + L-Glutamyl 5-phosphate in the cytosol. ATP-L-glutamate 5-phosphotransferase (EC 2.7.2.11), encoded by cke:B5M06_08075.
- L-Glutamyl 5-phosphate + NADPH + H+ -> NADP + Phosphate + L-Glutamate5-semialdehyde in the cytosol. Glutamate-5-Semialdehyde Dehydrogenase, Glyoxysome (EC 1.2.1.41), encoded by cke:B5M06_06395 or mboi:DQF64_00645.
- Creatinine + H2O + H+ <-> N-Methylhydantoin + NH3 in the cytosol. Creatinine iminohydrolase (EC 3.5.4.1, 3.5.4.21), encoded by ppw:PputW619_3228.
- Allophanate + H2O + 3 H+ -> 2 CO2 + 2 NH3 in the cytosol. Urea-1-carboxylate amidohydrolase (EC 3.5.1.54), encoded by acb:A1S_1269 or ndp:E2C04_14660.
- 4-Guanidinobutanamide + H2O -> 4-Guanidinobutanoate + NH3 in the cytosol. 4-Guanidinobutanamide amidohydrolase (EC 3.5.1.4), encoded by cke:B5M06_09565 or vei:Veis_0353 or lagg:B0E33_10030.
- L-Arginine + H+ <-> Agmatine + CO2 in the cytosol. ARGDC (EC 4.1.1.19), encoded by cke:B5M06_15560 or cke:B5M06_09185.
- 4-Hydroxy-L-glutamate + NADH + 2 H+ <-> L-4-Hydroxyglutamatesemialdehyde + H2O + NAD in the cytosol. L-erythro-4-Hydroxyglutamate:NAD+ oxidoreductase (EC 1.5.1.12, 1.5.99.8), encoded by cke:B5M06_00280.
- trans-4-Hydroxy-L-proline + NAD <-> 3-Hydroxy-L-1-pyrroline-5-carboxylate + NADH + 2 H+ in the cytosol. HPROa (EC 1.5.1.2), encoded by aka:TKWG_11425 or cke:B5M06_06925.
- NADP + trans-4-Hydroxy-L-proline <-> NADPH + 2 H+ + 3-Hydroxy-L-1-pyrroline-5-carboxylate in the cytosol. L-hydroxyproline dehydrogenase (NADP) (EC 1.5.1.2), encoded by aka:TKWG_11425 or cke:B5M06_06925.
- gamma-L-Glutamylputrescine + H2O + O2 -> gamma-glutamyl-gamma-butyraldehyde + NH3 + H2O2 in the cytosol. rxn05124 (EC 1.4.3.-, 1.4.3.M3), encoded by bac:BamMC406_5161.
- Creatinine + H2O <-> Creatine in the cytosol. Creatinine amidohydrolase (EC 3.5.2.10), encoded by cke:B5M06_04475.

Genes: pmut:DPM13_18890, ppw:PputW619_3228, cke:B5M06_05780, pstg:E8M01_09530, cke:B5M06_08010, dsy:DSY1415, hco:LOKO_00535, ome:OLMES_3980, brz:CFK38_13010, cke:B5M06_11960, acb:A1S_1269, ndp:E2C04_14660, cke:B5M06_09565, vei:Veis_0353, lagg:B0E33_10030, cke:B5M06_09895, cke:B5M06_09815, cke:B5M06_15560, cke:B5M06_09185, cke:B5M06_09900, cke:B5M06_05310, cke:B5M06_00280, cke:B5M06_06395, mboi:DQF64_00645, aka:TKWG_11425, cke:B5M06_06925, nsh:GXM_10276, car:cauri_1343, bxe:Bxe_A0172, bac:BamMC406_5161, cke:B5M06_09680, mmk:MU9_2502, csp:WM42_0722, cke:B5M06_04475, cke:B5M06_03260, cke:B5M06_03855, cke:B5M06_08075

Subsystem: Arginine and proline metabolism